1825069.0 (lanl/friendlyNets): Glycolysis / Gluconeogenesis
Organism: Streptococcus marmotae
16 reactions and 26 genes.
The model file names no subsystems; reactions are grouped by the subsystem or pathway that their identifiers have in BiGG, VMH, KEGG or MetaCyc, so a group may be only a fragment of its pathway.

reaction | equation | compartment | EC | gene rule | PMID
rxn03482_c0: Salicin 6-phosphate glucohydrolase | H2O + Salicin-6P → beta-D-Glucose 6-phosphate + Saligenin | cytosol | 3.2.1.86 | WP_067088496.1 or WP_067090556.1 or WP_067090242.1 or WP_067085805.1 | -
rxn02380_c0: beta-D-Glucose 6-phosphate ketol-isomerase | beta-D-Glucose 6-phosphate ⇌ D-fructose-6-phosphate | cytosol | 5.3.1.9 | WP_067087206.1 | -
rxn00781_c0: D-Glyceraldehyde-3-phosphate:NAD+ oxidoreductase(phosphorylating) | NAD + Phosphate + Glyceraldehyde3-phosphate ⇌ 1,3-Bisphospho-D-glycerate + NADH + H+ | cytosol | 1.2.1.12, 1.2.1.59 | WP_067087694.1 | -
rxn01100_c0: ATP:3-phospho-D-glycerate 1-phosphotransferase | ATP + 3-Phosphoglycerate ⇌ ADP + 1,3-Bisphospho-D-glycerate | cytosol | 2.7.2.3 | WP_067087696.1 | -
rxn00499_c0: (S)-Lactate:NAD+ oxidoreductase | NAD + L-Lactate ⇌ NADH + Pyruvate + H+ | cytosol | 1.1.1.27 | WP_067091205.1 or WP_067089876.1 | -
rxn00148_c0: ATP:pyruvate 2-O-phosphotransferase | ATP + Pyruvate → ADP + Phosphoenolpyruvate + H+ | cytosol | 2.7.1.40 | WP_067090711.1 | -
rxn00459_c0: 2-phospho-D-glycerate hydro-lyase (phosphoenolpyruvate-forming) | 2-Phospho-D-glycerate ⇌ H2O + Phosphoenolpyruvate | cytosol | 4.2.1.11 | WP_067085729.1 | -
rxn00011_c0: pyruvate:thiamin diphosphate acetaldehydetransferase (decarboxylating) | Pyruvate + TPP + H+ → CO2 + 2-Hydroxyethyl-ThPP | cytosol | 1.2.4.1, 2.2.1.6, 4.1.1.1 | (WP_067086974.1 and WP_067086971.1) or (WP_067086499.1 and WP_067086502.1) | -
rxn02342_c0: 2-(alpha-Hydroxyethyl)thiamine diphosphate:lipoamide | Lipoamide + 2-Hydroxyethyl-ThPP ⇌ TPP + S-Acetyldihydrolipoamide | cytosol | 1.2.4.1 | WP_067086974.1 and WP_067086971.1 | -
rxn01871_c0: acetyl-CoA:enzyme N6-(dihydrolipoyl)lysine S-acetyltransferase | Dihydrolipoamide + Acetyl-CoA ⇌ CoA + S-Acetyldihydrolipoamide | cytosol | 2.3.1.12 | WP_067086967.1 | -
rxn00747_c0: D-glyceraldehyde-3-phosphate aldose-ketose-isomerase | Glyceraldehyde3-phosphate ⇌ Glycerone-phosphate | cytosol | 5.3.1.1 | WP_067089212.1 | -
rxn03481_c0: Arbutin 6-phosphate glucohydrolase | H2O + Arbutin-6P → Quinol + beta-D-Glucose 6-phosphate | cytosol | 3.2.1.86 | WP_067088496.1 or WP_067090556.1 or WP_067090242.1 or WP_067085805.1 | -
rxn01106_c0: 2-Phospho-D-glycerate 2,3-phosphomutase | 2-Phospho-D-glycerate ⇌ 3-Phosphoglycerate | cytosol | 5.4.2.1, 5.4.2.11, 5.4.2.12 | WP_067086168.1 | -
rxn00543_c0: Ethanol:NAD+ oxidoreductase | Ethanol + NAD ⇌ NADH + H+ + Acetaldehyde | cytosol | 1.1.1.1, 1.1.1.71 | WP_067088622.1 or WP_067088012.1 or WP_257721996.1 or WP_067087986.1 or WP_067090703.1 | -
rxn00704_c0: alpha-D-Glucose 1-phosphate 1,6-phosphomutase | Glucose-1-phosphate ⇌ D-glucose-6-phosphate | cytosol | 5.4.2.2, 5.4.2.5 | WP_067089948.1 | -
rxn01171_c0: D-glucose 1-epimerase | D-Glucose ⇌ beta-D-Glucose | cytosol | 5.1.3.3 | WP_067088155.1 or WP_067088149.1 | -

Genes: WP_067086974.1, WP_067086971.1, WP_067090711.1, WP_067088496.1, WP_067090556.1, WP_067090242.1, WP_067085805.1, WP_067087694.1, WP_067087206.1, WP_067091205.1, WP_067089876.1, WP_067089212.1, WP_067086967.1, WP_067087696.1, WP_067086168.1, WP_067088622.1, WP_067088012.1, WP_257721996.1, WP_067087986.1, WP_067090703.1, WP_067086499.1, WP_067086502.1, WP_067085729.1, WP_067089948.1, WP_067088155.1, WP_067088149.1